One subsystem of E_coli_K12_iJO1366 (ankueken/SCC), a genome-scale metabolic model of an organism or community that the file does not name: 34 reactions and 23 genes.

1. adenylyl-sulfate kinase_k1, EC 2.7.1.25
   Adenosine 5'-phosphosulfate [cytosol] + ATP [cytosol] + Enzyme_GPR_1122 -> Enzyme_GPR_1122_complex
   Genes: b2750

2. adenylyl-sulfate kinase_k1, EC 2.7.1.25
   Enzyme_GPR_1122_complex -> Adenosine 5'-phosphosulfate [cytosol] + ATP [cytosol] + Enzyme_GPR_1122
   Genes: b2750

3. adenylyl-sulfate kinase_k2, EC 2.7.1.25
   Enzyme_GPR_1122_complex -> ADP [cytosol] + H+ [cytosol] + 3'-Phosphoadenylyl sulfate [cytosol] + Enzyme_GPR_1122
   Genes: b2750

4. phosphoadenylyl-sulfate reductase (thioredoxin)_k1, EC 1.8.4.8
   3'-Phosphoadenylyl sulfate [cytosol] + Reduced thioredoxin [cytosol] + Enzyme_GPR_41 -> Enzyme_GPR_41_complex
   Genes: (b2762 and b2582) or (b2762 and b3781)

5. phosphoadenylyl-sulfate reductase (thioredoxin)_k1, EC 1.8.4.8
   Enzyme_GPR_41_complex -> 3'-Phosphoadenylyl sulfate [cytosol] + Reduced thioredoxin [cytosol] + Enzyme_GPR_41
   Genes: (b2762 and b2582) or (b2762 and b3781)

6. phosphoadenylyl-sulfate reductase (glutaredoxin)_k1, EC 1.8.4.8
   glutaredoxin (reduced) [cytosol] + 3'-Phosphoadenylyl sulfate [cytosol] + Enzyme_GPR_40 -> Enzyme_GPR_40_complex
   Genes: (b2762 and b0849) or (b2762 and b1064) or (b2762 and b1654) or (b2762 and b3610)

7. phosphoadenylyl-sulfate reductase (glutaredoxin)_k1, EC 1.8.4.8
   Enzyme_GPR_40_complex -> glutaredoxin (reduced) [cytosol] + 3'-Phosphoadenylyl sulfate [cytosol] + Enzyme_GPR_40
   Genes: (b2762 and b0849) or (b2762 and b1064) or (b2762 and b1654) or (b2762 and b3610)

8. phosphoadenylyl-sulfate reductase (glutaredoxin)_k2, EC 1.8.4.8
   Enzyme_GPR_40_complex -> glutaredoxin (oxidized) [cytosol] + 2 H+ [cytosol] + Adenosine 3',5'-bisphosphate [cytosol] + Sulfite [cytosol] + Enzyme_GPR_40
   Genes: (b2762 and b0849) or (b2762 and b1064) or (b2762 and b1654) or (b2762 and b3610)

9. 3',5'-bisphosphate nucleotidase_k1, EC 3.1.3.7
   H2O [cytosol] + Adenosine 3',5'-bisphosphate [cytosol] + Enzyme_GPR_1344 -> Enzyme_GPR_1344_complex
   Genes: b4214

10. 3',5'-bisphosphate nucleotidase_k1, EC 3.1.3.7
   Enzyme_GPR_1344_complex -> H2O [cytosol] + Adenosine 3',5'-bisphosphate [cytosol] + Enzyme_GPR_1344
   Genes: b4214

11. 3',5'-bisphosphate nucleotidase_k2, EC 3.1.3.7
   Enzyme_GPR_1344_complex -> AMP [cytosol] + Phosphate [cytosol] + Enzyme_GPR_1344
   Genes: b4214

12. sulfite reductase (NADPH2)_k1, EC 1.8.2.2
   5 H+ [cytosol] + 3 NADPH [cytosol] + Sulfite [cytosol] + Enzyme_GPR_243 -> Enzyme_GPR_243_complex
   Genes: b2763 and b2764

13. sulfite reductase (NADPH2)_k1, EC 1.8.2.2
   Enzyme_GPR_243_complex -> 5 H+ [cytosol] + 3 NADPH [cytosol] + Sulfite [cytosol] + Enzyme_GPR_243
   Genes: b2763 and b2764

14. sulfite reductase (NADPH2)_k2, EC 1.8.2.2
   Enzyme_GPR_243_complex -> 3 H2O [cytosol] + Hydrogen sulfide [cytosol] + 3 NADP+ [cytosol] + Enzyme_GPR_243
   Genes: b2763 and b2764

15. cysteine synthase_k1, EC 2.5.1.47, 2.5.1.65
   O-Acetyl-L-serine [cytosol] + Hydrogen sulfide [cytosol] + Enzyme_GPR_212 -> Enzyme_GPR_212_complex
   Genes: b2414 or b2421

16. cysteine synthase_k1, EC 2.5.1.47, 2.5.1.65
   Enzyme_GPR_212_complex -> O-Acetyl-L-serine [cytosol] + Hydrogen sulfide [cytosol] + Enzyme_GPR_212
   Genes: b2414 or b2421

17. serine O-acetyltransferase_k2, EC 2.3.1.30
   O-Acetyl-L-serine [cytosol] + CoA [cytosol] + Enzyme_GPR_1221 -> Enzyme_GPR_1221_complex
   Genes: b3607

18. serine O-acetyltransferase_k1, EC 2.3.1.30
   Enzyme_GPR_1221_complex -> Acetyl-CoA [cytosol] + L-Serine [cytosol] + Enzyme_GPR_1221
   Genes: b3607

19. serine O-acetyltransferase_k1, EC 2.3.1.30
   Acetyl-CoA [cytosol] + L-Serine [cytosol] + Enzyme_GPR_1221 -> Enzyme_GPR_1221_complex
   Genes: b3607

20. serine O-acetyltransferase_k2, EC 2.3.1.30
   Enzyme_GPR_1221_complex -> O-Acetyl-L-serine [cytosol] + CoA [cytosol] + Enzyme_GPR_1221
   Genes: b3607

21. cysteine synthase_k2, EC 2.5.1.47, 2.5.1.65
   Enzyme_GPR_212_complex -> Acetate [cytosol] + L-Cysteine [cytosol] + H+ [cytosol] + Enzyme_GPR_212
   Genes: b2414 or b2421

22. Cysteine Desulfhydrase_k1, EC 4.1.99.1
   L-Cysteine [cytosol] + H2O [cytosol] + Enzyme_GPR_294 -> Enzyme_GPR_294_complex
   Genes: b3708 or b3008

23. Cysteine Desulfhydrase_k1, EC 4.1.99.1
   Enzyme_GPR_294_complex -> L-Cysteine [cytosol] + H2O [cytosol] + Enzyme_GPR_294
   Genes: b3708 or b3008

24. Cysteine Desulfhydrase_k2, EC 4.1.99.1
   Enzyme_GPR_294_complex -> Hydrogen sulfide [cytosol] + Ammonium [cytosol] + Pyruvate [cytosol] + Enzyme_GPR_294
   Genes: b3708 or b3008

25. phosphoadenylyl-sulfate reductase (thioredoxin)_k2, EC 1.8.4.8
   Enzyme_GPR_41_complex -> 2 H+ [cytosol] + Adenosine 3',5'-bisphosphate [cytosol] + Sulfite [cytosol] + Oxidized thioredoxin [cytosol] + Enzyme_GPR_41
   Genes: (b2762 and b2582) or (b2762 and b3781)

26. alanyl aminopeptidase (cys-gly)_k1, EC 3.4.11.2
   Cys-Gly [cytosol] + H2O [cytosol] + Enzyme_GPR_78 -> Enzyme_GPR_78_complex
   Genes: b0237 or b0932 or b4260 or b2523

27. alanyl aminopeptidase (cys-gly)_k1, EC 3.4.11.2
   Enzyme_GPR_78_complex -> Cys-Gly [cytosol] + H2O [cytosol] + Enzyme_GPR_78
   Genes: b0237 or b0932 or b4260 or b2523

28. alanyl aminopeptidase (cys-gly)_k2, EC 3.4.11.2
   Enzyme_GPR_78_complex -> L-Cysteine [cytosol] + Glycine [cytosol] + Enzyme_GPR_78
   Genes: b0237 or b0932 or b4260 or b2523

29. D-cysteine desulfhydrase_k1, EC 4.4.1.15
   D-Cysteine [cytosol] + H2O [cytosol] + Enzyme_GPR_1027 -> Enzyme_GPR_1027_complex
   Genes: b1919

30. D-cysteine desulfhydrase_k1, EC 4.4.1.15
   Enzyme_GPR_1027_complex -> D-Cysteine [cytosol] + H2O [cytosol] + Enzyme_GPR_1027
   Genes: b1919

31. D-cysteine desulfhydrase_k2, EC 4.4.1.15
   Enzyme_GPR_1027_complex -> Hydrogen sulfide [cytosol] + Ammonium [cytosol] + Pyruvate [cytosol] + Enzyme_GPR_1027
   Genes: b1919

32. Sulfate adenyltransferase_k1, EC 2.7.7.4
   ATP [cytosol] + GTP [cytosol] + H2O [cytosol] + Sulfate [cytosol] + Enzyme_GPR_242 -> Enzyme_GPR_242_complex
   Genes: b2751 and b2752

33. Sulfate adenyltransferase_k1, EC 2.7.7.4
   Enzyme_GPR_242_complex -> ATP [cytosol] + GTP [cytosol] + H2O [cytosol] + Sulfate [cytosol] + Enzyme_GPR_242
   Genes: b2751 and b2752

34. Sulfate adenyltransferase_k2, EC 2.7.7.4
   Enzyme_GPR_242_complex -> Adenosine 5'-phosphosulfate [cytosol] + GDP [cytosol] + Phosphate [cytosol] + Diphosphate [cytosol] + Enzyme_GPR_242
   Genes: b2751 and b2752

Genes: b2750, b0237, b0932, b4260, b2523, b4214, b1919, b3708, b3008, b2414, b2421, b2762, b2582, b3781, b0849, b1064, b1654, b3610, b2751, b2752, b3607, b2763, b2764

Subsystem: Cysteine Metabolism